One subsystem of Path2Models BMID000000142593, a genome-scale metabolic model of Brucella melitensis NI: 2 reactions and 1 gene.
The model assigns no subsystems; reactions are grouped by the KEGG pathway of their KEGG reaction, so a group may be only a fragment of its pathway. Arrows are two-way because the pipeline did not curate directions.

1. Glycocholate amidohydrolase, EC 3.5.1.24
   glycocholate + H2O <-> glycine + cholate  (intracellular)
   Genes: BMNI_I1418
   KEGG R05835

2. Taurocholate amidohydrolase, EC 3.5.1.24
   H2O + Taurocholate <-> taurine + cholate  (intracellular)
   Genes: BMNI_I1418
   KEGG R02797

Subsystem: Primary bile acid biosynthesis